A KEGG organism pathway
Organism: Geitlerinema sp. PCC 7407 (Prokaryotes > Bacteria > Cyanobacteriota > Geitlerinema)
Derived from the reference map by orthology, which does not show that the pathway is active here.
Only part of this genome's gene assignments is listed here.

[Reaction sequence 1]
(1) D-Glucose 1-phosphate => dTDP-glucose. dTTP + D-Glucose 1-phosphate <=> Diphosphate + dTDP-glucose (R02328, EC 2.7.7.24). Catalysed by glucose-1-phosphate thymidylyltransferase: GEI7407_0311.
(2) dTDP-glucose => dTDP-4-oxo-6-deoxy-D-glucose. dTDP-glucose <=> dTDP-4-oxo-6-deoxy-D-glucose + H2O (R06513, EC 4.2.1.46). Catalysed by dTDP-glucose 4,6-dehydratase: GEI7407_3039.
(3) dTDP-4-oxo-6-deoxy-D-glucose <=> dTDP-4-dehydro-beta-L-rhamnose (R06514, EC 5.1.3.13). Catalysed by dTDP-4-dehydrorhamnose 3,5-epimerase: GEI7407_0313.
(4) dTDP-4-dehydro-beta-L-rhamnose => dTDP-L-rhamnose. dTDP-L-rhamnose + NADP+ <=> dTDP-4-dehydro-beta-L-rhamnose + NADPH + H+ (R02777, EC 1.1.1.133). Catalysed by dTDP-4-dehydrorhamnose reductase: GEI7407_0312, GEI7407_1578.

[Reaction sequence 2 (genes listed for only part of it)]
(1) D-Fructose 6-phosphate => D-Glucosamine 6-phosphate. Reaction R00768.
(2) D-Glucosamine 6-phosphate => alpha-D-Glucosamine 1-phosphate. Reaction R02060.
(3) alpha-D-Glucosamine 1-phosphate => N-Acetyl-alpha-D-glucosamine 1-phosphate. Acetyl-CoA + alpha-D-Glucosamine 1-phosphate <=> CoA + N-Acetyl-alpha-D-glucosamine 1-phosphate (R05332, EC 2.3.1.157). Catalysed by bifunctional UDP-N-acetylglucosamine pyrophosphorylase / glucosamine-1-phosphate N-acetyltransferase: GEI7407_1039.
(4) N-Acetyl-alpha-D-glucosamine 1-phosphate => UDP-N-acetyl-alpha-D-glucosamine. UTP + N-Acetyl-alpha-D-glucosamine 1-phosphate <=> Diphosphate + UDP-N-acetyl-alpha-D-glucosamine (R00416, EC 2.7.7.23). Catalysed by bifunctional UDP-N-acetylglucosamine pyrophosphorylase / glucosamine-1-phosphate N-acetyltransferase: GEI7407_1039.

[Reaction sequence 3]
(1) GDP-mannose => GDP-4-dehydro-6-deoxy-D-mannose. GDP-mannose <=> GDP-4-dehydro-6-deoxy-D-mannose + H2O (R00888, EC 4.2.1.47). Catalysed by GDPmannose 4,6-dehydratase: GEI7407_1172, GEI7407_3545.
(2) GDP-4-dehydro-6-deoxy-D-mannose => GDP-L-fucose. GDP-L-fucose + NADP+ <=> GDP-4-dehydro-6-deoxy-D-mannose + NADPH + H+ (R05692, EC 1.1.1.271). Catalysed by GDP-L-fucose synthase: GEI7407_1173.

[Reaction sequence 4 (genes listed for only part of it)]
(1) D-Fructose 6-phosphate <=> D-Mannose 6-phosphate. D-Mannose 6-phosphate <=> D-Fructose 6-phosphate (R00772, EC 5.3.1.8). Catalysed by mannose-6-phosphate isomerase: GEI7407_2181, GEI7407_2829.
(2) D-Mannose 6-phosphate => D-Mannose 1-phosphate. Reaction R01818.
(3) D-Mannose 1-phosphate => GDP-mannose. GTP + D-Mannose 1-phosphate <=> Diphosphate + GDP-mannose (R00885, EC 2.7.7.13). Catalysed by mannose-1-phosphate guanylyltransferase: GEI7407_2624.

[Reaction sequence 5 (genes listed for only part of it)]
(1) alpha-D-Glucose => alpha-D-Glucose 6-phosphate. ATP + alpha-D-Glucose <=> ADP + alpha-D-Glucose 6-phosphate (R01786, EC 2.7.1.2). Catalysed by glucokinase: GEI7407_0906.
(2) alpha-D-Glucose 6-phosphate => D-Glucose 1-phosphate. Reaction R00959.
(3) D-Glucose 1-phosphate => UDP-glucose. UTP + D-Glucose 1-phosphate <=> Diphosphate + UDP-glucose (R00289, EC 2.7.7.9). Catalysed by UTP---glucose-1-phosphate uridylyltransferase: GEI7407_0275.

[Further reactions]
* D-glycero-beta-D-manno-Heptose 1,7-bisphosphate => D-glycero-beta-D-manno-Heptose 1-phosphate. D-glycero-beta-D-manno-Heptose 1,7-bisphosphate + H2O <=> D-glycero-beta-D-manno-Heptose 1-phosphate + Orthophosphate (R05647, EC 3.1.3.82). Catalysed by D-glycero-D-manno-heptose 1,7-bisphosphate phosphatase: GEI7407_3233.
* UDP-N-acetyl-alpha-D-glucosamine => UDP-N-acetyl-2-amino-2-deoxy-D-glucuronate. UDP-N-acetyl-alpha-D-glucosamine + 2 NAD+ + H2O <=> UDP-N-acetyl-2-amino-2-deoxy-D-glucuronate + 2 NADH + 2 H+ (R00421, EC 1.1.1.136). Catalysed by UDP-N-acetyl-D-glucosamine dehydrogenase: GEI7407_2316.
* UDP-2,3-diacetamido-2,3-dideoxy-alpha-D-glucuronate <=> UDP-2,3-diacetamido-2,3-dideoxy-alpha-D-mannuronate (R09600, EC 5.1.3.23). Catalysed by UDP-GlcNAc3NAcA epimerase: GEI7407_2308.
* D-glycero-alpha-D-manno-Heptose 1,7-bisphosphate => D-glycero-alpha-D-manno-Heptose 1-phosphate. D-glycero-alpha-D-manno-Heptose 1,7-bisphosphate + H2O <=> D-glycero-alpha-D-manno-Heptose 1-phosphate + Orthophosphate (R09771, EC 3.1.3.83). Catalysed by D-glycero-D-manno-heptose 1,7-bisphosphate phosphatase: GEI7407_3233.
* 1,6-Anhydro-N-acetyl-beta-muramate => N-Acetylmuramic acid 6-phosphate. ATP + 1,6-Anhydro-N-acetyl-beta-muramate + H2O <=> ADP + N-Acetylmuramic acid 6-phosphate (R12755, EC 2.7.1.170). Catalysed by anhydro-N-acetylmuramic acid kinase: GEI7407_0071.
* UDP-glucose => UDP-glucuronate. UDP-glucose + H2O + 2 NAD+ <=> UDP-glucuronate + 2 NADH + 2 H+ (R00286, EC 1.1.1.22). Catalysed by UDPglucose 6-dehydrogenase: GEI7407_0873.
* UDP-N-acetyl-alpha-D-glucosamine <=> UDP-N-acetyl-D-mannosamine (R00420, EC 5.1.3.14). Catalysed by UDP-N-acetylglucosamine 2-epimerase (non-hydrolysing): GEI7407_3210.
* UDP-glucose <=> UDP-alpha-D-galactose (R00291, EC 5.1.3.2). Catalysed by UDP-glucose 4-epimerase: GEI7407_0314, GEI7407_1615.
* D-Glucose 1-phosphate => ADP-glucose. ATP + D-Glucose 1-phosphate <=> Diphosphate + ADP-glucose (R00948, EC 2.7.7.27). Catalysed by glucose-1-phosphate adenylyltransferase: GEI7407_1527.
* UDP-glucose => UDP-6-sulfoquinovose. UDP-glucose + Sulfite <=> UDP-6-sulfoquinovose + H2O (R05775, EC 3.13.1.1). Catalysed by UDP-sulfoquinovose synthase: GEI7407_0660.
* D-Fructose => D-Fructose 6-phosphate. ATP + D-Fructose <=> ADP + D-Fructose 6-phosphate (R00760, EC 2.7.1.4). Catalysed by fructokinase: GEI7407_0334.

This pathway is Biosynthesis of nucleotide sugars - Geitlerinema sp. PCC 7407.
KEGG pathway gei01250
Class: Pathway map

[Modules complete in this genome]
* dTDP-L-Rha biosynthesis, Glc-1P => dTDP-L-Rha (M00793)
* UDP-GlcNAc biosynthesis, prokaryotes, Fru-6P => UDP-GlcNAc (M00909)
* UDP-MurNAc biosynthesis, Fru-6P => UDP-MurNAc (M00995)
* GDP-L-Fuc biosynthesis, GDP-Man => GDP-L-Fuc (M01016)
* GDP-Man biosynthesis, Fru-6P => GDP-Man (M01000)
